# Citrate cycle (TCA cycle) - Saccharolobus solfataricus SARC-B
KEGG pathway ssol00020
Organism: Saccharolobus solfataricus SARC-B (Prokaryotes > Archaea > Thermoproteota > Saccharolobus)
Derived from the reference map by orthology, which does not show that the pathway is active here.
Class: Metabolism > Carbohydrate metabolism

The citrate cycle (TCA cycle, Krebs cycle) is an important aerobic pathway for the final steps of the oxidation of carbohydrates and fatty acids. The cycle starts with acetyl-CoA, the activated form of acetate, derived from glycolysis and pyruvate oxidation for carbohydrates and from beta oxidation of fatty acids. The two-carbon acetyl group in acetyl-CoA is transferred to the four-carbon compound of oxaloacetate to form the six-carbon compound of citrate. In a series of reactions two carbons in citrate are oxidized to CO2 and the reaction pathway supplies NADH for use in the oxidative phosphorylation and other metabolic processes. The pathway also supplies important precursor metabolites including 2-oxoglutarate. At the end of the cycle the remaining four-carbon part is transformed back to oxaloacetate. According to the genome sequence data, many organisms seem to lack genes for the full cycle, but contain genes for specific segments.

Citrate cycle (TCA cycle, Krebs cycle) (module M00009, complete in this genome)
1. Acetyl-CoA + Oxaloacetate <=> Citrate. Citrate + CoA <=> Acetyl-CoA + H2O + Oxaloacetate (R00351, EC 2.3.3.1). Catalysed by citrate synthase: SULB_0395.
2. Citrate <=> Isocitrate. Citrate <=> cis-Aconitate + H2O (R01325, EC 4.2.1.3). Catalysed by aconitate hydratase A / 2-methylisocitrate dehydratase: acnA (SULB_2101). Then: Isocitrate <=> cis-Aconitate + H2O (R01900, EC 4.2.1.3). Catalysed by aconitate hydratase A / 2-methylisocitrate dehydratase: acnA. Alternatively: Citrate <=> Isocitrate (R01324, EC 4.2.1.3). Catalysed by aconitate hydratase A / 2-methylisocitrate dehydratase: acnA.
3. Isocitrate => 2-Oxoglutarate. Isocitrate + NADP+ <=> Oxalosuccinate + NADPH + H+ (R01899, EC 1.1.1.42). Catalysed by isocitrate dehydrogenase: SULB_0001. Then: Oxalosuccinate <=> 2-Oxoglutarate + CO2 (R00268, EC 1.1.1.42). Catalysed by isocitrate dehydrogenase: SULB_0001. Alternatively: Isocitrate + NADP+ <=> 2-Oxoglutarate + CO2 + NADPH + H+ (R00267, EC 1.1.1.42). Catalysed by isocitrate dehydrogenase: SULB_0001.
4. 2-Oxoglutarate + Enzyme N6-(lipoyl)lysine => [Dihydrolipoyllysine-residue succinyltransferase] S-succinyldihydrolipoyllysine. Reaction R00621 then R03316 or R01700. No gene is listed for this step.
5. [Dihydrolipoyllysine-residue succinyltransferase] S-succinyldihydrolipoyllysine <=> Succinyl-CoA + Enzyme N6-(dihydrolipoyl)lysine. Reaction R02570. No gene is listed for this step.
6. Enzyme N6-(dihydrolipoyl)lysine <=> Enzyme N6-(lipoyl)lysine. Enzyme N6-(dihydrolipoyl)lysine + NAD+ <=> Enzyme N6-(lipoyl)lysine + NADH + H+ (R07618, EC 1.8.1.4). Catalysed by dihydrolipoyl dehydrogenase: SULB_0366, SULB_2127, SULB_2390, SULB_2421.
- Alternative to steps 4-5: 2-Oxoglutarate <=> Succinyl-CoA. 2 Reduced ferredoxin + Succinyl-CoA + CO2 + 2 H+ <=> 2 Oxidized ferredoxin + 2-Oxoglutarate + CoA (R01197, EC 1.2.7.11, 1.2.7.3). Catalysed by 2-oxoglutarate/2-oxoacid ferredoxin oxidoreductase subunit alpha: SULB_0625; 2-oxoglutarate/2-oxoacid ferredoxin oxidoreductase subunit beta: SULB_0626.
7. Succinyl-CoA <=> Succinate. ATP + Succinate + CoA <=> ADP + Orthophosphate + Succinyl-CoA (R00405, EC 6.2.1.5). Catalysed by succinyl-CoA synthetase alpha subunit: sucD (SULB_0287); succinyl-CoA synthetase beta subunit: SULB_0286.
8. Succinate <=> Fumarate. Quinone + Succinate <=> Hydroquinone + Fumarate (R02164, EC 1.3.5.1). Catalysed by succinate dehydrogenase flavoprotein subunit: SULB_0163; succinate dehydrogenase iron-sulfur subunit: SULB_0164; succinate dehydrogenase cytochrome b subunit: SULB_0165; succinate dehydrogenase subunit D: SULB_0166.
9. Fumarate <=> (S)-Malate. (S)-Malate <=> Fumarate + H2O (R01082, EC 4.2.1.2). Catalysed by fumarate hydratase, class II: SULB_2086.
10. (S)-Malate <=> Oxaloacetate. (S)-Malate + NAD+ <=> Oxaloacetate + NADH + H+ (R00342, EC 1.1.1.37). Catalysed by malate dehydrogenase: SULB_0391.

Pyruvate oxidation, pyruvate => acetyl-CoA (module M00307, complete in this genome)
1. Pyruvate + Thiamin diphosphate => 2-(alpha-Hydroxyethyl)thiamine diphosphate. Reaction R00014. No gene is listed for this step.
2. 2-(alpha-Hydroxyethyl)thiamine diphosphate + Enzyme N6-(lipoyl)lysine => [Dihydrolipoyllysine-residue acetyltransferase] S-acetyldihydrolipoyllysine + Thiamin diphosphate. Reaction R03270. No gene is listed for this step.
3. [Dihydrolipoyllysine-residue acetyltransferase] S-acetyldihydrolipoyllysine <=> Acetyl-CoA + Enzyme N6-(dihydrolipoyl)lysine. Acetyl-CoA + Enzyme N6-(dihydrolipoyl)lysine <=> CoA + [Dihydrolipoyllysine-residue acetyltransferase] S-acetyldihydrolipoyllysine (R02569, EC 2.3.1.12). Catalysed by pyruvate dehydrogenase E2 component (dihydrolipoyllysine-residue acetyltransferase): SULB_2394.
- Alternative to steps 1-3: Pyruvate => Acetyl-CoA. Pyruvate + CoA + NAD+ <=> Acetyl-CoA + CO2 + NADH + H+ (R00209, EC 1.2.1.104). Catalysed by dihydrolipoyl dehydrogenase: SULB_0366, SULB_2127, SULB_2390, SULB_2421; pyruvate dehydrogenase E2 component (dihydrolipoyllysine-residue acetyltransferase): SULB_2394. Alternatively: 2 Reduced ferredoxin + Acetyl-CoA + CO2 + 2 H+ <=> 2 Oxidized ferredoxin + Pyruvate + CoA (R01196, EC 1.2.7.1, 1.2.7.11). Catalysed by pyruvate ferredoxin oxidoreductase alpha subunit: SULB_0561, SULB_2870; pyruvate ferredoxin oxidoreductase beta subunit: SULB_0560, SULB_2206, SULB_2871; pyruvate ferredoxin oxidoreductase delta subunit: SULB_0562, SULB_2208, SULB_2869; pyruvate ferredoxin oxidoreductase gamma subunit: SULB_0563, SULB_2209; 2-oxoglutarate/2-oxoacid ferredoxin oxidoreductase subunit alpha: SULB_0625; 2-oxoglutarate/2-oxoacid ferredoxin oxidoreductase subunit beta: SULB_0626.
4. Enzyme N6-(dihydrolipoyl)lysine <=> Enzyme N6-(lipoyl)lysine. Reaction R07618 (SULB_0366, SULB_2127, SULB_2390, SULB_2421), as in step 6 of module M00009.

Further reactions
- Oxaloacetate => Phosphoenolpyruvate. GTP + Oxaloacetate <=> GDP + Phosphoenolpyruvate + CO2 (R00431, EC 4.1.1.32). Catalysed by phosphoenolpyruvate carboxykinase (GTP): SULB_0337.
- Oxaloacetate => Phosphoenolpyruvate. ITP + Oxaloacetate <=> IDP + Phosphoenolpyruvate + CO2 (R00726, EC 4.1.1.32). Catalysed by phosphoenolpyruvate carboxykinase (GTP): SULB_0337.

Compounds on the reference map, across all species
Pyruvate; Acetyl-CoA; 2-Oxoglutarate; Oxaloacetate; Succinate; Thiamin diphosphate; Phosphoenolpyruvate; Succinyl-CoA; Fumarate; (S)-Malate; Citrate; Isocitrate; cis-Aconitate; 2-(alpha-Hydroxyethyl)thiamine diphosphate; Oxalosuccinate; 3-Carboxy-1-hydroxypropyl-ThPP; Enzyme N6-(lipoyl)lysine; Enzyme N6-(dihydrolipoyl)lysine; [Dihydrolipoyllysine-residue succinyltransferase] S-succinyldihydrolipoyllysine; [Dihydrolipoyllysine-residue acetyltransferase] S-acetyldihydrolipoyllysine

Modules complete in this genome
- Citrate cycle, first carbon oxidation, oxaloacetate => 2-oxoglutarate (M00010)
- Citrate cycle, second carbon oxidation, 2-oxoglutarate => oxaloacetate (M00011)
- Gluconeogenesis, oxaloacetate => fructose-6P (M00003)
- Citrate cycle (TCA cycle, Krebs cycle) (M00009)
- Pyruvate oxidation, pyruvate => acetyl-CoA (M00307)

Related pathways
- Glycolysis / Gluconeogenesis; Ascorbate and aldarate metabolism; Fatty acid biosynthesis; Fatty acid degradation; Oxidative phosphorylation; Arginine biosynthesis; Alanine, aspartate and glutamate metabolism; Valine, leucine and isoleucine degradation; Tyrosine metabolism; D-Amino acid metabolism; Glyoxylate and dicarboxylate metabolism
